One subsystem of model_red (coltonlloyd/OptAux), a genome-scale metabolic model of Escherichia coli str. K-12 substr. MG1655: 22 reactions and 23 genes.

reaction | equation | compartment | EC | gene rule | PMID
3-deoxy-D-arabino-heptulosonate 7-phosphate synthetase | Phosphoenolpyruvate + H2O + D-Erythrose 4-phosphate => Phosphate + 2-Dehydro-3-deoxy-D-arabino-heptonate 7-phosphate | cytosol | 2.5.1.54 | aroF [b2601] or aroG [b0754] or aroH [b1704] | -
3-dehydroquinate synthase | 2-Dehydro-3-deoxy-D-arabino-heptonate 7-phosphate => 3-Dehydroquinate + Phosphate | cytosol | 4.2.3.4 | aroB [b3389] | -
3-dehydroquinate dehydratase, irreversible | 3-Dehydroquinate => 3-Dehydroshikimate + H2O | cytosol | 4.2.1.10 | aroD [b1693] | -
Shikimate dehydrogenase | 3-Dehydroshikimate + Nicotinamide adenine dinucleotide phosphate - reduced + H+ <=> Nicotinamide adenine dinucleotide phosphate + Shikimate | cytosol | 1.1.1.25, 1.1.1.282 | ydiB [b1692] or aroE [b3281] | -
Shikimate kinase | Shikimate + ATP => ADP + H+ + Shikimate 5-phosphate | cytosol | 2.7.1.71 | aroK [b3390] or aroL [b0388] | -
3-phosphoshikimate 1-carboxyvinyltransferase | Phosphoenolpyruvate + Shikimate 5-phosphate <=> Phosphate + 5-O-(1-Carboxyvinyl)-3-phosphoshikimate | cytosol | 2.5.1.19 | aroA [b0908] | -
Chorismate synthase | 5-O-(1-Carboxyvinyl)-3-phosphoshikimate => Chorismate + Phosphate | cytosol | 4.2.3.5 | aroC [b2329] | -
Anthranilate synthase | Chorismate + L-Glutamine => Anthranilate + Pyruvate + H+ + L-Glutamate | cytosol | 4.1.3.27 | trpD [b1263] and trpE [b1264] | -
Anthranilate phosphoribosyltransferase | Anthranilate + 5-Phospho-alpha-D-ribose 1-diphosphate => Diphosphate + N-(5-Phospho-D-ribosyl)anthranilate | cytosol | 2.4.2.18 | trpD [b1263] | -
Phosphoribosylanthranilate isomerase (irreversible) | N-(5-Phospho-D-ribosyl)anthranilate => 1-(2-Carboxyphenylamino)-1-deoxy-D-ribulose 5-phosphate | cytosol | 5.3.1.24 | trpC [b1262] | -
Indole-3-glycerol-phosphate synthase | H+ + 1-(2-Carboxyphenylamino)-1-deoxy-D-ribulose 5-phosphate => H2O + CO2 + C'-(3-Indolyl)-glycerol 3-phosphate | cytosol | 4.1.1.48 | trpC [b1262] | -
Tryptophan synthase (indoleglycerol phosphate) | L-Serine + C'-(3-Indolyl)-glycerol 3-phosphate => Glyceraldehyde 3-phosphate + H2O + L-Tryptophan | cytosol | 4.2.1.20 | trpA [b1260] and trpB [b1261] | -
Tryptophanase (L-tryptophan) | L-Tryptophan + H2O <=> Pyruvate + Ammonium + Indole | cytosol | 4.1.99.1 | tnaA [b3708] | -
Tryptophan synthase (indole) | L-Serine + Indole => H2O + L-Tryptophan | cytosol | 4.2.1.122, 4.2.1.20 | trpA [b1260] and trpB [b1261] | -
Tryptophan synthase (indoleglycerol phosphate) | C'-(3-Indolyl)-glycerol 3-phosphate => Glyceraldehyde 3-phosphate + Indole | cytosol | 4.1.2.8, 4.2.1.20 | trpA [b1260] and trpB [b1261] | -
Phenylalanine transaminase | 2-Oxoglutarate + L-Phenylalanine <=> Phenylpyruvate + L-Glutamate | cytosol | 2.6.1.1, 2.6.1.5, 2.6.1.57 | tyrB [b4054] or aspC [b0928] or ilvE [b3770] | -
Tyrosine transaminase | 2-Oxoglutarate + L-Tyrosine <=> 3-(4-Hydroxyphenyl)pyruvate + L-Glutamate | cytosol | 2.6.1.1, 2.6.1.5, 2.6.1.57 | tyrB [b4054] or aspC [b0928] | -
Chorismate mutase | Chorismate => Prephenate | cytosol | 5.4.99.5 | pheA [b2599] or tyrA [b2600] | -
Prephenate dehydrogenase | Prephenate + Nicotinamide adenine dinucleotide => 3-(4-Hydroxyphenyl)pyruvate + Nicotinamide adenine dinucleotide - reduced + CO2 | cytosol | 1.3.1.12 | tyrA [b2600] | -
Prephenate dehydratase | Prephenate + H+ => Phenylpyruvate + CO2 + H2O | cytosol | 4.2.1.51, 4.2.1.91 | pheA [b2599] | -
Quinate dehydrogenase | Quinate + Nicotinamide adenine dinucleotide <=> 3-Dehydroquinate + 2 H+ + Nicotinamide adenine dinucleotide - reduced | cytosol | 1.1.1.24, 1.1.1.282 | ydiB [b1692] | -
Phospho-L-tyrosine phosphatase (periplasmic) | H2O + Phosphotyrosine => Phosphate + L-Tyrosine | periplasm | - | aphA [b4055] | -

Genes: trpD, trpE, pheA, tyrA, aroC, aroF, aroG, aroH, aroB, aroD, trpC, tyrB, aspC, ilvE, aroA, ydiB, aroE, aroK, aroL, tnaA, trpA, trpB, aphA

Subsystem: Tyrosine, Tryptophan, and Phenylalanine Metabolism